One subsystem of Path2Models BMID000000142711, a genome-scale metabolic model of Lactococcus lactis subsp. cremoris A76: 3 reactions and 4 genes.
The model assigns no subsystems; reactions are grouped by the KEGG pathway of their KEGG reaction, so a group may be only a fragment of its pathway. Arrows are two-way because the pipeline did not curate directions.

- (6R)-5,10-methylenetetrahydrofolate + H2O + glycine ⇌ L-serine + (6S)-5,6,7,8-tetrahydrofolate in the intracellular. 5,10-Methylenetetrahydrofolate:glycine hydroxymethyltransferase (EC 2.1.2.1), encoded by llh_10030.
- NH4(+) + L-aspartate(1-) ⇌ L-asparagine zwitterion + H2O in the intracellular. L-Asparagine amidohydrolase (EC 3.5.1.1, 3.5.1.38, 3.5.5.4), encoded by llh_9180 or llh_12970 or llh_2065.
- H(+) + diphosphate(3-) + AMP + L-asparagine zwitterion ⇌ NH4(+) + ATP + L-aspartate(1-) in the intracellular. L-aspartate:ammonia ligase (AMP-forming) (EC 6.3.1.1, 6.3.5.4), encoded by llh_12970 or llh_2065 or llh_9180.

Genes: llh_9180, llh_12970, llh_2065, llh_10030

Subsystem: Cyanoamino acid metabolism